Cardiolipin Biosynthesis CL(a-13:0/i-24:0/a-21:0/i-13:0) (SMP0048878, PW049786)

Organism: Homo sapiens
Category: Disease

Description:
Cardiolipin (CL) is an important component of the inner mitochondrial membrane where it constitutes about 20% of the total lipid composition. It is essential for the optimal function of numerous enzymes that are involved in mitochondrial energy metabolism. (Wikipedia) Cardiolipin biosynthesis occurs mainly in the mitochondria, but there also exists an alternative synthesis route for CDP-diacylglycerol that takes place in the endoplasmic reticulum. This second route may supplement this pathway. All membrane-localized enzymes are coloured dark green in the image. First, dihydroxyacetone phosphate (or glycerone phosphate) from glycolysis is used by the cytosolic enzyme glycerol-3-phosphate dehydrogenase [NAD(+)] to synthesize sn-glycerol 3-phosphate. Second, the mitochondrial outer membrane enzyme glycerol-3-phosphate acyltransferase esterifies an acyl-group to the sn-1 position of sn-glycerol 3-phosphate to form 1-acyl-sn-glycerol 3-phosphate (lysophosphatidic acid or LPA). Third, the enzyme 1-acyl-sn-glycerol-3-phosphate acyltransferase converts LPA into phosphatidic acid (PA or 1,2-diacyl-sn-glycerol 3-phosphate) by esterifying an acyl-group to the sn-2 position of the glycerol backbone. PA is then transferred to the inner mitochondrial membrane to continue cardiolipin synthesis. Fourth, magnesium-dependent phosphatidate cytidylyltransferase catalyzes the conversion of PA into CDP-diacylglycerol. Fifth, CDP-diacylglycerol--glycerol-3-phosphate 3-phosphatidyltransferase synthesizes phosphatidylglycerophosphate (PGP). Sixth, phosphatidylglycerophosphatase and protein-tyrosine phosphatase dephosphorylates PGP to form phosphatidylglycerol (PG). Last, cardiolipin synthase catalyzes the synthesis of cardiolipin by transferring a phosphatidyl group from a second CDP-diacylglycerol to PG. It requires a divalent metal cation cofactor. Newly synthesized cardiolipins undergo remodeling, a process carried out by the enzyme tafazzin. A mutated tafazzin gene disrupts this post-synthetic remodeling and causes Barth syndrome (BTHS), an X-linked human disease (PMID: 16973164). BTHS patients seem to lack acyl specificity and consequently, many potential cardiolipin species can exist (PMID: 16226238).

Reactions and transport:
1. NADH + Dihydroxyacetone phosphate + Hydrogen Ion => NAD + Glycerol 3-phosphate; catalysed by Glycerol-3-phosphate dehydrogenase [NAD(+)], cytoplasmic (GPD1)
2. Anteisotridecanoyl-CoA + Glycerol 3-phosphate => Coenzyme A + LPA(a-13:0/0:0); catalysed by Glycerol-3-phosphate acyltransferase 1, mitochondrial (GPAM)
3. Isotetracosanoyl-CoA + LPA(a-13:0/0:0) => Coenzyme A + PA(a-13:0/i-24:0); catalysed by 1-acyl-sn-glycerol-3-phosphate acyltransferase epsilon (AGPAT5)
4. PA(a-13:0/i-24:0) + Cytidine triphosphate => CDP-DG(a-13:0/i-24:0) + Pyrophosphate; catalysed by Phosphatidate cytidylyltransferase 2 (CDS2); EC 2.7.7.41
5. CDP-DG(a-13:0/i-24:0) + Glycerol 3-phosphate => Cytidine monophosphate + PGP(a-13:0/i-24:0); catalysed by CDP-diacylglycerol--glycerol-3-phosphate 3-phosphatidyltransferase, mitochondrial (PGS1); EC 2.7.8.5
6. Water + PGP(a-13:0/i-24:0) => PG(a-13:0/i-24:0) + Phosphate; catalysed by Phosphatidylglycerophosphatase and protein-tyrosine phosphatase 1 (PTPMT1)
7. CDP-DG(a-21:0/i-13:0) + PG(a-13:0/i-24:0) => Cytidine monophosphate + CL(a-13:0/i-24:0/a-21:0/i-13:0); catalysed by Cardiolipin synthase (CRLS1)

Linked pathways:
Glycolysis via Dihydroxyacetone phosphate

Proteins:
Phosphatidate cytidylyltransferase 2 (CDS2, O95674); Cardiolipin synthase (CRLS1, Q9UJA2); CDP-diacylglycerol--glycerol-3-phosphate 3-phosphatidyltransferase, mitochondrial (PGS1, Q32NB8); Glycerol-3-phosphate acyltransferase 1, mitochondrial (GPAM, Q9HCL2); Glycerol-3-phosphate dehydrogenase [NAD(+)], cytoplasmic (GPD1, P21695); Phosphatidylglycerophosphatase and protein-tyrosine phosphatase 1 (PTPMT1, Q8WUK0); 1-acyl-sn-glycerol-3-phosphate acyltransferase epsilon (AGPAT5, Q9NUQ2)

Metabolites:
Anteisotridecanoyl-CoA; CDP-DG(a-13:0/i-24:0); CDP-DG(a-21:0/i-13:0); CL(a-13:0/i-24:0/a-21:0/i-13:0); Coenzyme A; Cytidine monophosphate; Cytidine triphosphate; Dihydroxyacetone phosphate; Glycerol 3-phosphate; Hydrogen Ion; Isotetracosanoyl-CoA; LPA(a-13:0/0:0); NAD; NADH; PA(a-13:0/i-24:0); PG(a-13:0/i-24:0); PGP(a-13:0/i-24:0); Phosphate; Pyrophosphate; Water

References:
PMID 16678169, PMID 21173190, PMID 22409430, PMID 18238778, PMID 16460752, PMID 24549054, PMID 7772607, PMID 14702039, PMID 17974005